Arginine and proline metabolism in an organism or community that the file does not name
Subsystem of outputC (diCenzo-GC/Tn-Core), a genome-scale metabolic model of an organism or community that the file does not name. It holds 13 reactions and 9 genes.
The model file names no subsystems; reactions are grouped by the subsystem or pathway that their identifiers have in BiGG, VMH, KEGG or MetaCyc, so a group may be only a fragment of its pathway.

reaction | equation | compartment | EC | gene rule | PMID
rxn00405_c0: L-Arginine carboxy-lyase | H+ + L-Arginine → CO2 + Agmatine | cytosol | 4.1.1.19 | sma0682 | -
rxn00929_c0: L-Proline:NAD+ 5-oxidoreductase | NAD + L-Proline ⇌ H+ + NADH + 1-Pyrroline-5-carboxylate | cytosol | 1.5.1.2 | smb20003 | -
rxn00931_c0: L-Proline:NADP+ 5-oxidoreductase | NADP + L-Proline ⇌ H+ + NADPH + 1-Pyrroline-5-carboxylate | cytosol | 1.5.1.2 | smb20003 | -
rxn01637_c0: N2-Acetyl-L-ornithine:2-oxoglutarate aminotransferase | 2-Oxoglutarate + N-Acetylornithine ⇌ L-Glutamate + 2-Acetamido-5-oxopentanoate | cytosol | 2.6.1.11 | smc02138 | -
rxn00179_c0: ATP:L-glutamate 5-phosphotransferase | H+ + ATP + L-Glutamate ⇌ ADP + L-Glutamyl 5-phosphate | cytosol | 2.7.2.11 | smc03776 | -
rxn02373_c0: L-Glutamate-5-semialdehyde:NADP+ 5-oxidoreductase (phosphorylationg) | NADPH + L-Glutamyl 5-phosphate → NADP + Phosphate + L-Glutamate5-semialdehyde | cytosol | 1.2.1.41 | smc03777 | -
rxn02374_c0: L-glutamate 5-semialdehyde dehydratase (spontaneous) | L-Glutamate5-semialdehyde → H+ + H2O + 1-Pyrroline-5-carboxylate | cytosol | - | none (spontaneous) | -
rxn00192_c0: Acetyl-CoA:L-glutamate N-acetyltransferase | Acetyl-CoA + L-Glutamate → H+ + CoA + N-Acetyl-L-glutamate | cytosol | 2.3.1.1 | smc02450 | -
rxn01636_c0: N2-Acetyl-L-ornithine:L-glutamate N-acetyltransferase | L-Glutamate + N-Acetylornithine ⇌ Ornithine + N-Acetyl-L-glutamate | cytosol | 2.3.1.35 | smc02450 | -
rxn00470_c0: L-Ornithine carboxy-lyase | H+ + Ornithine → CO2 + Putrescine | cytosol | 4.1.1.17 | sma0682 | -
rxn01019_c0: Carbamoyl-phosphate:L-ornithine carbamoyltransferase | Carbamoylphosphate + Ornithine → 2 H+ + Phosphate + Citrulline | cytosol | 2.1.3.3 | smc02137 | -
rxn01917_c0: ATP:N-acetyl-L-glutamate 5-phosphotransferase | H+ + ATP + N-Acetyl-L-glutamate ⇌ ADP + n-acetylglutamyl-phosphate | cytosol | 2.7.2.8 | smc01726 | -
rxn02465_c0: N-Acetyl-L-glutamate-5-semialdehyde:NADP+ 5-oxidoreductase | NADPH + n-acetylglutamyl-phosphate → NADP + Phosphate + 2-Acetamido-5-oxopentanoate | cytosol | 1.2.1.38 | smc01801 | -

Genes: sma0682, smb20003, smc02138, smc03777, smc03776, smc02450, smc01801, smc02137, smc01726